# Metabolic pathways - Glycine max (soybean) (part 3 of 14)
KEGG pathway gmx01100
Organism: Glycine max (soybean) (Eukaryotes > Plants > Eudicots > Pea family)
Genes are placed on KEGG's reference pathway by orthology. The organism may not use every step.

[Glycolysis (Embden-Meyerhof pathway), glucose => pyruvate (module M00001, complete in this genome)]
10) Phosphoenolpyruvate <=> Pyruvate. ATP + Pyruvate <=> ADP + Phosphoenolpyruvate (R00200, EC 2.7.1.40). Catalysed by pyruvate kinase: 100037452, 100776984, 100780404, 100780644, 100781158, 100787043, 100790331, 100790371, 100797214, 100799747, 100801466, 100802271, 100803036, 100804313, 100807615, 100807864, 100809327, 100815822, 100818193, 102667965, PK3 (547689), 547791.

[Lycopene biosynthesis, geranylgeranyl-PP => lycopene (module M00097, complete in this genome)]
1) Geranylgeranyl diphosphate <=> Prephytoene diphosphate. 2 Geranylgeranyl diphosphate <=> Diphosphate + Prephytoene diphosphate (R02065, EC 2.5.1.32). Catalysed by 15-cis-phytoene synthase: 100776503, 100776690, 100780932, 100782394, 100786911, 100807453, 100811518, 100817119.
2) Prephytoene diphosphate <=> 15-cis-Phytoene. Prephytoene diphosphate <=> Diphosphate + 15-cis-Phytoene (R04218, EC 2.5.1.32). Catalysed by 15-cis-phytoene synthase: 100776503, 100776690, 100780932, 100782394, 100786911, 100807453, 100811518, 100817119.
3) 15-cis-Phytoene <=> 15,9'-dicis-Phytofluene. 15-cis-Phytoene + Plastoquinone <=> 15,9'-dicis-Phytofluene + Plastoquinol (R09653, EC 1.3.5.5). Catalysed by 15-cis-phytoene desaturase: 100127420, PDS1 (547970).
4) 15,9'-dicis-Phytofluene <=> 9,15,9'-tricis-zeta-Carotene. 15,9'-dicis-Phytofluene + Plastoquinone <=> 9,15,9'-tricis-zeta-Carotene + Plastoquinol (R09654, EC 1.3.5.5). Catalysed by 15-cis-phytoene desaturase: 100127420, PDS1.
5) 9,15,9'-tricis-zeta-Carotene <=> 9,9'-dicis-zeta-Carotene (R09655, EC 5.2.1.12). Catalysed by zeta-carotene isomerase: 100793910, 100820507.
6) 9,9'-dicis-zeta-Carotene <=> 7,9,9'-tricis-Neurosporene. 9,9'-dicis-zeta-Carotene + Quinone <=> 7,9,9'-tricis-Neurosporene + Hydroquinone (R09656, EC 1.3.5.6). Catalysed by zeta-carotene desaturase: 100776502, 100816122.
7) 7,9,9'-tricis-Neurosporene <=> 7,9,7',9'-tetracis-Lycopene. 7,9,9'-tricis-Neurosporene + Quinone <=> 7,9,7',9'-tetracis-Lycopene + Hydroquinone (R09658, EC 1.3.5.6). Catalysed by zeta-carotene desaturase: 100776502, 100816122.
8) 7,9,7',9'-tetracis-Lycopene <=> Lycopene (R07512, EC 5.2.1.13). Catalysed by prolycopene isomerase: 100798275, 100811616.
9) From the product of step 2: 15-cis-Phytoene <=> all-trans-Phytofluene. Reaction R09692. No gene is listed for this step.
10) all-trans-Phytofluene <=> all-trans-zeta-Carotene. all-trans-Phytofluene + Acceptor <=> all-trans-zeta-Carotene + Reduced acceptor (R04787, EC 1.3.5.5). Catalysed by 15-cis-phytoene desaturase: 100127420, PDS1.
11) all-trans-zeta-Carotene <=> all-trans-Neurosporene. all-trans-zeta-Carotene + Reduced acceptor + Oxygen <=> all-trans-Neurosporene + 2 H2O + Acceptor (R04798, EC 1.3.5.6). Catalysed by zeta-carotene desaturase: 100776502, 100816122.
12) all-trans-Neurosporene <=> Lycopene. all-trans-Neurosporene + Reduced acceptor + Oxygen <=> Lycopene + Acceptor + 2 H2O (R04800, EC 1.3.5.6). Catalysed by zeta-carotene desaturase: 100776502, 100816122.

[Photorespiration (module M00532, complete in this genome)]
1) D-Ribulose 1,5-bisphosphate <=> 2-Phosphoglycolate + 3-Phospho-D-glycerate. D-Ribulose 1,5-bisphosphate + Oxygen <=> 3-Phospho-D-glycerate + 2-Phosphoglycolate (R03140, EC 4.1.1.39). Catalysed by ribulose-bisphosphate carboxylase large chain: rbcL; ribulose-bisphosphate carboxylase small chain: RBCS1, 100527679, RBCS2, 547605.
2) 2-Phosphoglycolate <=> Glycolate. 2-Phosphoglycolate + H2O <=> Glycolate + Orthophosphate (R01334, EC 3.1.3.18). Catalysed by phosphoglycolate phosphatase: 100305976, 100798113, 100820476.
3) Glycolate + Oxygen <=> Glyoxylate + Hydrogen peroxide (R00475, EC 1.1.3.15). Catalysed by (S)-2-hydroxy-acid oxidase: 100170730, 100170736, 100777153, 100782977, 100798419, 100798937, 100800520, 102666369, 102670034, 121172669, 121173714.
4) Hydrogen peroxide => Oxygen. 2 Hydrogen peroxide <=> Oxygen + 2 H2O (R00009, EC 1.11.1.6). Catalysed by catalase: CAT3 (100037447), CAT5 (100037448), CAT1 (547510), CAT4 (547511).
5) From the product of step 3: Glyoxylate + L-Glutamate <=> 2-Oxoglutarate + Glycine. Glycine + 2-Oxoglutarate <=> Glyoxylate + L-Glutamate (R00372, EC 2.6.1.4, 2.6.1.44). Catalysed by alanine-glyoxylate transaminase / (R)-3-amino-2-methylpropionate-pyruvate transaminase: 100170733, 100170738, 100780526, 100797583, 100804017, 100819821; alanine-glyoxylate transaminase / serine-glyoxylate transaminase / serine-pyruvate transaminase: 100786630, 732565; glutamate--glyoxylate aminotransferase: ALAAT2 (100127414), 100787173.
  Alternative to step 5: Glyoxylate <=> Glycine. L-Alanine + Glyoxylate <=> Pyruvate + Glycine (R00369, EC 2.6.1.44). Catalysed by alanine-glyoxylate transaminase / (R)-3-amino-2-methylpropionate-pyruvate transaminase: 100170733, 100170738, 100780526, 100797583, 100804017, 100819821; alanine-glyoxylate transaminase / serine-glyoxylate transaminase / serine-pyruvate transaminase: 100786630, 732565; glutamate--glyoxylate aminotransferase: ALAAT2, 100787173.
6) Glycine <=> L-Serine. 5,10-Methylenetetrahydrofolate + Glycine + H2O <=> Tetrahydrofolate + L-Serine (R00945, EC 2.1.2.1). Catalysed by glycine hydroxymethyltransferase: SHMT (100305380), 100305381, 100499634, 100499635, 100776419, 100779843, 100793208, 100799472, 100810926, 100812952, 100815417, 100816213.
7) L-Serine + Glyoxylate <=> Hydroxypyruvate + Glycine (R00588, EC 2.6.1.45). Catalysed by alanine-glyoxylate transaminase / serine-glyoxylate transaminase / serine-pyruvate transaminase: 100786630, 732565.
8) Hydroxypyruvate <=> D-Glycerate. D-Glycerate + NAD+ <=> Hydroxypyruvate + NADH + H+ (R01388, EC 1.1.1.29, 1.1.1.81). Catalysed by glycerate dehydrogenase: 547640, P42-1 (548099); glyoxylate/hydroxypyruvate reductase: 100776237, 100776772, 100812243. Alternatively: D-Glycerate + NADP+ <=> Hydroxypyruvate + NADPH + H+ (R01392, EC 1.1.1.79, 1.1.1.81). Catalysed by glyoxylate/hydroxypyruvate reductase: 100776237, 100776772, 100812243; glyoxylate/succinic semialdehyde reductase: 100781928, 100802847, 100817216.
9) D-Glycerate <=> 3-Phospho-D-glycerate. ATP + D-Glycerate <=> ADP + 3-Phospho-D-glycerate (R01514, EC 2.7.1.31). Catalysed by D-glycerate 3-kinase: 100806896, 100820573.
10) From the product of step 7: Glycine <=> Ammonia. Glycine + Tetrahydrofolate + NAD+ <=> 5,10-Methylenetetrahydrofolate + Ammonia + CO2 + NADH + H+ (R01221, EC 1.4.1.27). Catalysed by glycine cleavage system P protein (glycine dehydrogenase): 100777528, 100795673, 100814366, 100819714; dihydrolipoyl dehydrogenase: 100776304, 100782004, 100788043, 100803176, 100809578, 547523; glycine cleavage system T protein (aminomethyltransferase): 100778188, 100800509, 100804288, 100809241; glycine cleavage system H protein: 100305815, 100306654, 100785811, 100792708, 100796561.

[Histidine biosynthesis, PRPP => histidine (module M00026, complete in this genome)]
1) 5-Phospho-alpha-D-ribose 1-diphosphate <=> 1-(5-Phospho-D-ribosyl)-ATP. 1-(5-Phospho-D-ribosyl)-ATP + Diphosphate <=> ATP + 5-Phospho-alpha-D-ribose 1-diphosphate (R01071, EC 2.4.2.17). Catalysed by ATP phosphoribosyltransferase: 100792493, 100817490.
2) 1-(5-Phospho-D-ribosyl)-ATP <=> Phosphoribosyl-AMP. 1-(5-Phospho-D-ribosyl)-ATP + H2O <=> Phosphoribosyl-AMP + Diphosphate (R04035, EC 3.6.1.31). Catalysed by phosphoribosyl-AMP cyclohydrolase / phosphoribosyl-ATP pyrophosphohydrolase: 100807276.
3) Phosphoribosyl-AMP <=> 5-(5-Phospho-D-ribosylaminoformimino)-1-(5-phosphoribosyl)-imidazole-4-carboxamide. Phosphoribosyl-AMP + H2O <=> 5-(5-Phospho-D-ribosylaminoformimino)-1-(5-phosphoribosyl)-imidazole-4-carboxamide (R04037, EC 3.5.4.19). Catalysed by phosphoribosyl-AMP cyclohydrolase / phosphoribosyl-ATP pyrophosphohydrolase: 100807276.
4) 5-(5-Phospho-D-ribosylaminoformimino)-1-(5-phosphoribosyl)-imidazole-4-carboxamide <=> N-(5'-Phospho-D-1'-ribulosylformimino)-5-amino-1-(5''-phospho-D-ribosyl)-4-imidazolecarboxamide (R04640, EC 5.3.1.16). Catalysed by phosphoribosylformimino-5-aminoimidazole carboxamide ribotide isomerase: 100793426, 100800577.
5) N-(5'-Phospho-D-1'-ribulosylformimino)-5-amino-1-(5''-phospho-D-ribosyl)-4-imidazolecarboxamide <=> D-erythro-1-(Imidazol-4-yl)glycerol 3-phosphate. N-(5'-Phospho-D-1'-ribulosylformimino)-5-amino-1-(5''-phospho-D-ribosyl)-4-imidazolecarboxamide + L-Glutamine <=> D-erythro-1-(Imidazol-4-yl)glycerol 3-phosphate + 1-(5'-Phosphoribosyl)-5-amino-4-imidazolecarboxamide + L-Glutamate (R04558, EC 4.3.2.10). Catalysed by imidazole glycerol-phosphate synthase: 100500353, 100815533, 102663789.
6) D-erythro-1-(Imidazol-4-yl)glycerol 3-phosphate <=> 3-(Imidazol-4-yl)-2-oxopropyl phosphate. D-erythro-1-(Imidazol-4-yl)glycerol 3-phosphate <=> 3-(Imidazol-4-yl)-2-oxopropyl phosphate + H2O (R03457, EC 4.2.1.19). Catalysed by imidazoleglycerol-phosphate dehydratase: 100780398, 100804707.
7) 3-(Imidazol-4-yl)-2-oxopropyl phosphate <=> L-Histidinol phosphate. L-Histidinol phosphate + 2-Oxoglutarate <=> 3-(Imidazol-4-yl)-2-oxopropyl phosphate + L-Glutamate (R03243, EC 2.6.1.9). Catalysed by histidinol-phosphate aminotransferase: 100784293.
8) L-Histidinol phosphate <=> L-Histidinol. L-Histidinol phosphate + H2O <=> L-Histidinol + Orthophosphate (R03013, EC 3.1.3.15). Catalysed by inositol-phosphate phosphatase / L-galactose 1-phosphate phosphatase / histidinol-phosphatase: 100527811.
9) L-Histidinol <=> L-Histidinal. L-Histidinol + NAD+ <=> L-Histidinal + NADH + H+ (R03012, EC 1.1.1.23). Catalysed by histidinol dehydrogenase: 100793496, 100802665, 100816684.
10) L-Histidinal <=> L-Histidine. L-Histidinal + H2O + NAD+ <=> L-Histidine + NADH + H+ (R01163, EC 1.1.1.23). Catalysed by histidinol dehydrogenase: 100793496, 100802665, 100816684.

[De novo purine biosynthesis, PRPP + glutamine => IMP (module M00048, complete in this genome)]
1) 5-Phospho-alpha-D-ribose 1-diphosphate + L-Glutamine <=> 5-Phosphoribosylamine. 5-Phosphoribosylamine + Diphosphate + L-Glutamate <=> L-Glutamine + 5-Phospho-alpha-D-ribose 1-diphosphate + H2O (R01072, EC 2.4.2.14). Catalysed by amidophosphoribosyltransferase: 100791919, 100797730, 100801720, PUR1 (548065).
2) 5-Phosphoribosylamine <=> 5'-Phosphoribosylglycinamide. ATP + 5-Phosphoribosylamine + Glycine <=> ADP + Orthophosphate + 5'-Phosphoribosylglycinamide (R04144, EC 6.3.4.13). Catalysed by phosphoribosylamine---glycine ligase: PURD (547987).
3) 5'-Phosphoribosylglycinamide <=> 5'-Phosphoribosyl-N-formylglycinamide. 10-Formyltetrahydrofolate + 5'-Phosphoribosylglycinamide <=> Tetrahydrofolate + 5'-Phosphoribosyl-N-formylglycinamide (R04325, EC 2.1.2.2). Catalysed by phosphoribosylglycinamide formyltransferase: 100784486, PUR3 (548052).
4) 5'-Phosphoribosyl-N-formylglycinamide <=> 2-(Formamido)-N1-(5'-phosphoribosyl)acetamidine. ATP + 5'-Phosphoribosyl-N-formylglycinamide + L-Glutamine + H2O <=> ADP + Orthophosphate + 2-(Formamido)-N1-(5'-phosphoribosyl)acetamidine + L-Glutamate (R04463, EC 6.3.5.3). Catalysed by phosphoribosylformylglycinamidine synthase: 100794589, 100818572.
5) 2-(Formamido)-N1-(5'-phosphoribosyl)acetamidine <=> Aminoimidazole ribotide. ATP + 2-(Formamido)-N1-(5'-phosphoribosyl)acetamidine <=> ADP + Orthophosphate + Aminoimidazole ribotide (R04208, EC 6.3.3.1). Catalysed by phosphoribosylformylglycinamidine cyclo-ligase: 100790263, 100817607.
6) Aminoimidazole ribotide <=> 5-Carboxyamino-1-(5-phospho-D-ribosyl)imidazole. Reaction R07404. No gene is listed for this step.
7) 5-Carboxyamino-1-(5-phospho-D-ribosyl)imidazole <=> 1-(5-Phospho-D-ribosyl)-5-amino-4-imidazolecarboxylate. Reaction R07405. No gene is listed for this step.
  Alternative to steps 6-7: Aminoimidazole ribotide <=> 1-(5-Phospho-D-ribosyl)-5-amino-4-imidazolecarboxylate. 1-(5-Phospho-D-ribosyl)-5-amino-4-imidazolecarboxylate <=> Aminoimidazole ribotide + CO2 (R04209, EC 4.1.1.21). Catalysed by phosphoribosylaminoimidazole carboxylase: 100787182, 100812377.
8) 1-(5-Phospho-D-ribosyl)-5-amino-4-imidazolecarboxylate <=> 1-(5'-Phosphoribosyl)-5-amino-4-(N-succinocarboxamide)-imidazole. ATP + 1-(5-Phospho-D-ribosyl)-5-amino-4-imidazolecarboxylate + L-Aspartate <=> ADP + Orthophosphate + 1-(5'-Phosphoribosyl)-5-amino-4-(N-succinocarboxamide)-imidazole (R04591, EC 6.3.2.6). Catalysed by phosphoribosylaminoimidazole-succinocarboxamide synthase: 100801209, 100805369.
9) 1-(5'-Phosphoribosyl)-5-amino-4-(N-succinocarboxamide)-imidazole <=> 1-(5'-Phosphoribosyl)-5-amino-4-imidazolecarboxamide. 1-(5'-Phosphoribosyl)-5-amino-4-(N-succinocarboxamide)-imidazole <=> Fumarate + 1-(5'-Phosphoribosyl)-5-amino-4-imidazolecarboxamide (R04559, EC 4.3.2.2). Catalysed by adenylosuccinate lyase: 100801575, 100818533.
10) 1-(5'-Phosphoribosyl)-5-amino-4-imidazolecarboxamide <=> 1-(5'-Phosphoribosyl)-5-formamido-4-imidazolecarboxamide. 10-Formyltetrahydrofolate + 1-(5'-Phosphoribosyl)-5-amino-4-imidazolecarboxamide <=> Tetrahydrofolate + 1-(5'-Phosphoribosyl)-5-formamido-4-imidazolecarboxamide (R04560, EC 2.1.2.3). Catalysed by phosphoribosylaminoimidazolecarboxamide formyltransferase / IMP cyclohydrolase: 100780260, 100780790.
11) 1-(5'-Phosphoribosyl)-5-formamido-4-imidazolecarboxamide <=> IMP. IMP + H2O <=> 1-(5'-Phosphoribosyl)-5-formamido-4-imidazolecarboxamide (R01127, EC 3.5.4.10). Catalysed by phosphoribosylaminoimidazolecarboxamide formyltransferase / IMP cyclohydrolase: 100780260, 100780790.

[Methionine salvage pathway (module M00034, complete in this genome)]
1) L-Methionine <=> S-Adenosyl-L-methionine. Orthophosphate + Diphosphate + S-Adenosyl-L-methionine <=> ATP + L-Methionine + H2O (R00177, EC 2.5.1.6). Catalysed by S-adenosylmethionine synthetase: 100777009, 100777770, 100778809, 100787994, 100794248, 100799139, 100805448, 100812341, 100816602, 100820392.
2) S-Adenosyl-L-methionine <=> S-Adenosylmethioninamine. S-Adenosyl-L-methionine + H+ <=> S-Adenosylmethioninamine + CO2 (R00178, EC 4.1.1.50). Catalysed by S-adenosylmethionine decarboxylase: 100776059, 100778203, 100784853, 100790347, 100800410, 100817029, 121172615, 121172625, SAMDC (547981).
3) S-Adenosylmethioninamine <=> 5'-Methylthioadenosine. S-Adenosylmethioninamine + Putrescine <=> 5'-Methylthioadenosine + Spermidine (R01920, EC 2.5.1.16). Catalysed by spermidine synthase: 100776863, 100785862, 100788406, 100790506, 100792085, 100792107, 100802076, 100809346, 100812978, 100815244, 100816988.
4) 5'-Methylthioadenosine <=> 5-Methylthio-D-ribose. 5'-Methylthioadenosine + H2O <=> Adenine + 5-Methylthio-D-ribose (R01401, EC 3.2.2.16). Catalysed by 5'-methylthioadenosine nucleosidase: 100779419, 100800253, 100809191.
5) 5-Methylthio-D-ribose <=> S-Methyl-5-thio-D-ribose 1-phosphate. ATP + 5-Methylthio-D-ribose <=> ADP + S-Methyl-5-thio-D-ribose 1-phosphate (R04143, EC 2.7.1.100). Catalysed by 5-methylthioribose kinase: 100807564, 100818359.
6) S-Methyl-5-thio-D-ribose 1-phosphate <=> S-Methyl-5-thio-D-ribulose 1-phosphate (R04420, EC 5.3.1.23). Catalysed by methylthioribose-1-phosphate isomerase: 100799311.
7) S-Methyl-5-thio-D-ribulose 1-phosphate <=> 2,3-Diketo-5-methylthiopentyl-1-phosphate. S-Methyl-5-thio-D-ribulose 1-phosphate <=> 2,3-Diketo-5-methylthiopentyl-1-phosphate + H2O (R07392, EC 4.2.1.109). Catalysed by methylthioribulose 1-phosphate dehydratase / enolase-phosphatase E1: 100794485, 100796209, 100817732.
8) 2,3-Diketo-5-methylthiopentyl-1-phosphate <=> 2-Hydroxy-3-keto-5-methylthiopentenyl-1-phosphate. Reaction R07393. No gene is listed for this step.
9) 2-Hydroxy-3-keto-5-methylthiopentenyl-1-phosphate <=> 1,2-Dihydroxy-5-(methylthio)pent-1-en-3-one. Reaction R07394. No gene is listed for this step.
  Alternative to steps 8-9: 2,3-Diketo-5-methylthiopentyl-1-phosphate <=> 1,2-Dihydroxy-5-(methylthio)pent-1-en-3-one. 2,3-Diketo-5-methylthiopentyl-1-phosphate + H2O <=> 1,2-Dihydroxy-5-(methylthio)pent-1-en-3-one + Orthophosphate (R07395, EC 3.1.3.77). Catalysed by methylthioribulose 1-phosphate dehydratase / enolase-phosphatase E1: 100794485, 100796209, 100817732.
10) 1,2-Dihydroxy-5-(methylthio)pent-1-en-3-one <=> 4-Methylthio-2-oxobutanoic acid. 1,2-Dihydroxy-5-(methylthio)pent-1-en-3-one + Oxygen <=> 4-Methylthio-2-oxobutanoic acid + Formate (R07364, EC 1.13.11.54). Catalysed by 1,2-dihydroxy-3-keto-5-methylthiopentene dioxygenase: 100306042, 100500592, 100500632, 100812492.
11) 4-Methylthio-2-oxobutanoic acid => L-Methionine. 4-Methylthio-2-oxobutanoic acid + L-Glutamate <=> L-Methionine + 2-Oxoglutarate (R07396, EC 2.6.1.5). Catalysed by tyrosine aminotransferase: 100784392, 100785132, 100800830, 732650. Alternatively: L-Glutamine + 4-Methylthio-2-oxobutanoic acid <=> 2-Oxoglutaramate + L-Methionine (R12507, EC 2.6.1.117). Catalysed by L-glutamine---4-(methylsulfanyl)-2-oxobutanoate aminotransferase: 100814682, 100818968.

[Heme biosynthesis, plants and bacteria, glutamate => heme (module M00121, complete in this genome)]
1) L-Glutamate <=> L-Glutamyl-tRNA(Glu). tRNA(Glu) + L-Glutamate + ATP <=> L-Glutamyl-tRNA(Glu) + Diphosphate + AMP (R05578, EC 6.1.1.17). Catalysed by glutamyl-tRNA synthetase: 100787983, 100791298, 100809656, 100810730.
2) L-Glutamyl-tRNA(Glu) <=> (S)-4-Amino-5-oxopentanoate. L-Glutamyl-tRNA(Glu) + NADPH + H+ <=> (S)-4-Amino-5-oxopentanoate + tRNA(Glu) + NADP+ (R04109, EC 1.2.1.70). Catalysed by glutamyl-tRNA reductase: 100776057, 100777511, 100782247, 100810957, 100815985, 100819951.
3) (S)-4-Amino-5-oxopentanoate <=> 5-Aminolevulinate. 5-Aminolevulinate <=> (S)-4-Amino-5-oxopentanoate (R02272, EC 5.4.3.8). Catalysed by glutamate-1-semialdehyde 2,1-aminomutase: 100790574, GSA1 (547795).
4) 5-Aminolevulinate <=> Porphobilinogen. 2 5-Aminolevulinate <=> Porphobilinogen + 2 H2O (R00036, EC 4.2.1.24). Catalysed by porphobilinogen synthase: HEMB (548095).
5) Porphobilinogen <=> Hydroxymethylbilane. 4 Porphobilinogen + H2O <=> Hydroxymethylbilane + 4 Ammonia (R00084, EC 2.5.1.61). Catalysed by hydroxymethylbilane synthase: 100779132, 100810357, 100812733, 100818391.
6) Hydroxymethylbilane <=> Uroporphyrinogen III. Hydroxymethylbilane <=> Uroporphyrinogen III + H2O (R03165, EC 4.2.1.75). Catalysed by uroporphyrinogen-III synthase: 100808086.
7) Uroporphyrinogen III <=> Coproporphyrinogen III. Uroporphyrinogen III <=> Coproporphyrinogen III + 4 CO2 (R03197, EC 4.1.1.37). Catalysed by uroporphyrinogen decarboxylase: 100800753, 100803496, 100807032, 100817154.
8) Coproporphyrinogen III <=> Protoporphyrinogen IX. Coproporphyrinogen III + Oxygen <=> Protoporphyrinogen IX + 2 CO2 + 2 H2O (R03220, EC 1.3.3.3). Catalysed by coproporphyrinogen III oxidase: CPX (100818277).
9) Protoporphyrinogen IX <=> Protoporphyrin. Protoporphyrinogen IX + 3 Oxygen <=> Protoporphyrin + 3 Hydrogen peroxide (R03222, EC 1.3.3.4). Catalysed by protoporphyrinogen/coproporphyrinogen III oxidase: 100810190, HEMG (547941).
10) Protoporphyrin <=> Heme. Protoporphyrin + Fe2+ <=> Heme + 2 H+ (R00310, EC 4.98.1.1). Catalysed by protoporphyrin/coproporphyrin ferrochelatase: 100780533, 100785669, 100799066, 100803481, 100809157, 100813423.

[Phylloquinone biosynthesis, chorismate (+ phytyl-PP) => phylloquinol (module M00932, complete in this genome)]
1) Chorismate <=> Isochorismate (R01717, EC 5.4.4.2). Catalysed by menaquinone-specific isochorismate synthase: ICS1 (100799025), 100804974; isochorismate synthase / 2-succinyl-5-enolpyruvyl-6-hydroxy-3-cyclohexene-1-carboxylate synthase / 2-succinyl-6-hydroxy-2,4-cyclohexadiene-1-carboxylate synthase / o-succinylbenzoate synthase: 100798570.
2) Isochorismate <=> 2-Succinyl-5-enolpyruvyl-6-hydroxy-3-cyclohexene-1-carboxylate. Isochorismate + 2-Oxoglutarate <=> 2-Succinyl-5-enolpyruvyl-6-hydroxy-3-cyclohexene-1-carboxylate + CO2 (R08165, EC 2.2.1.9). Catalysed by isochorismate synthase / 2-succinyl-5-enolpyruvyl-6-hydroxy-3-cyclohexene-1-carboxylate synthase / 2-succinyl-6-hydroxy-2,4-cyclohexadiene-1-carboxylate synthase / o-succinylbenzoate synthase: 100798570.
3) 2-Succinyl-5-enolpyruvyl-6-hydroxy-3-cyclohexene-1-carboxylate <=> (1R,6R)-6-Hydroxy-2-succinylcyclohexa-2,4-diene-1-carboxylate. 2-Succinyl-5-enolpyruvyl-6-hydroxy-3-cyclohexene-1-carboxylate <=> (1R,6R)-6-Hydroxy-2-succinylcyclohexa-2,4-diene-1-carboxylate + Pyruvate (R08166, EC 4.2.99.20). Catalysed by isochorismate synthase / 2-succinyl-5-enolpyruvyl-6-hydroxy-3-cyclohexene-1-carboxylate synthase / 2-succinyl-6-hydroxy-2,4-cyclohexadiene-1-carboxylate synthase / o-succinylbenzoate synthase: 100798570.
4) (1R,6R)-6-Hydroxy-2-succinylcyclohexa-2,4-diene-1-carboxylate <=> 2-Succinylbenzoate. 2-Succinylbenzoate + H2O <=> (1R,6R)-6-Hydroxy-2-succinylcyclohexa-2,4-diene-1-carboxylate (R04031, EC 4.2.1.113). Catalysed by isochorismate synthase / 2-succinyl-5-enolpyruvyl-6-hydroxy-3-cyclohexene-1-carboxylate synthase / 2-succinyl-6-hydroxy-2,4-cyclohexadiene-1-carboxylate synthase / o-succinylbenzoate synthase: 100798570.
5) 2-Succinylbenzoate <=> 2-Succinylbenzoyl-CoA. ATP + 2-Succinylbenzoate + CoA <=> AMP + Diphosphate + 2-Succinylbenzoyl-CoA (R04030, EC 6.2.1.26). Catalysed by o-succinylbenzoate---CoA ligase: 100787691, 100809925.
6) 2-Succinylbenzoyl-CoA <=> 1,4-Dihydroxy-2-naphthoyl-CoA. 2-Succinylbenzoyl-CoA <=> 1,4-Dihydroxy-2-naphthoyl-CoA + H2O (R07263, EC 4.1.3.36). Catalysed by naphthoate synthase: 100782743, 100807101.
7) 1,4-Dihydroxy-2-naphthoyl-CoA <=> 1,4-Dihydroxy-2-naphthoate. 1,4-Dihydroxy-2-naphthoyl-CoA + H2O <=> 1,4-Dihydroxy-2-naphthoate + CoA (R07262, EC 3.1.2.28). Catalysed by 1,4-dihydroxy-2-naphthoyl-CoA hydrolase: 100527403, 100527631, 100783241, 100790693.
8) 1,4-Dihydroxy-2-naphthoate <=> 2-Carboxy-1,4-naphthoquinone. Reaction R12254. No gene is listed for this step.
9) 2-Carboxy-1,4-naphthoquinone + Phytyl diphosphate <=> 2-Phytyl-1,4-naphthoquinone. Phytyl diphosphate + 2-Carboxy-1,4-naphthoquinone <=> 2-Phytyl-1,4-naphthoquinone + Diphosphate + CO2 (R12255, EC 2.5.1.130). Catalysed by 2-carboxy-1,4-naphthoquinone phytyltransferase: 100788238, 100790629, 100791902, 100813101.
10) 2-Phytyl-1,4-naphthoquinone <=> Demethylphylloquinol. 2-Phytyl-1,4-naphthoquinone + NADPH + H+ <=> Demethylphylloquinol + NADP+ (R11061, EC 1.6.5.12). Catalysed by demethylphylloquinone reductase: 100795521.
11) Demethylphylloquinol <=> Phylloquinol. Demethylphylloquinol + S-Adenosyl-L-methionine <=> Phylloquinol + S-Adenosyl-L-homocysteine (R04994, EC 2.1.1.329). Catalysed by demethylphylloquinol methyltransferase: 100789470, 100789973.

[Riboflavin biosynthesis, plants and bacteria, GTP => riboflavin/FMN/FAD (module M00125, complete in this genome)]
1) GTP <=> 2,5-Diamino-6-(5-phospho-D-ribosylamino)pyrimidin-4(3H)-one. GTP + 4 H2O <=> Formate + 2,5-Diamino-6-(5-phospho-D-ribosylamino)pyrimidin-4(3H)-one + 2 Orthophosphate (R00425, EC 3.5.4.25). Catalysed by 3,4-dihydroxy 2-butanone 4-phosphate synthase / GTP cyclohydrolase II: 100778763, 100782332, 100786573, 100791378, 100791686, 100795684, 100801046.
2) 2,5-Diamino-6-(5-phospho-D-ribosylamino)pyrimidin-4(3H)-one <=> 5-Amino-6-(5'-phosphoribosylamino)uracil. 2,5-Diamino-6-(5-phospho-D-ribosylamino)pyrimidin-4(3H)-one + H2O <=> 5-Amino-6-(5'-phosphoribosylamino)uracil + Ammonia (R03459, EC 3.5.4.26). Catalysed by diaminohydroxyphosphoribosylaminopyrimidine deaminase / 5-amino-6-(5-phosphoribosylamino)uracil reductase: 100786393, 100789675, 100801283, 100812653.
3) 5-Amino-6-(5'-phosphoribosylamino)uracil <=> 5-Amino-6-(5'-phospho-D-ribitylamino)uracil. 5-Amino-6-(5'-phospho-D-ribitylamino)uracil + NADP+ <=> 5-Amino-6-(5'-phosphoribosylamino)uracil + NADPH + H+ (R03458, EC 1.1.1.193). Catalysed by diaminohydroxyphosphoribosylaminopyrimidine deaminase / 5-amino-6-(5-phosphoribosylamino)uracil reductase: 100786393, 100789675, 100801283, 100812653.
4) 5-Amino-6-(5'-phospho-D-ribitylamino)uracil <=> 5-Amino-6-(1-D-ribitylamino)uracil. 5-Amino-6-(5'-phospho-D-ribitylamino)uracil + H2O <=> 5-Amino-6-(1-D-ribitylamino)uracil + Orthophosphate (R07280, EC 3.1.3.104). Catalysed by FMN hydrolase / 5-amino-6-(5-phospho-D-ribitylamino)uracil phosphatase: 100527586, 100790345; 5-amino-6-(5-phospho-D-ribitylamino)uracil phosphatase: 100782347, 100798181.
5) New starting compound: D-Ribulose 5-phosphate <=> L-3,4-Dihydroxybutan-2-one 4-phosphate. D-Ribulose 5-phosphate <=> L-3,4-Dihydroxybutan-2-one 4-phosphate + Formate (R07281, EC 4.1.99.12). Catalysed by 3,4-dihydroxy 2-butanone 4-phosphate synthase / GTP cyclohydrolase II: 100778763, 100782332, 100786573, 100791378, 100791686, 100795684, 100801046.
6) 5-Amino-6-(1-D-ribitylamino)uracil + L-3,4-Dihydroxybutan-2-one 4-phosphate <=> 6,7-Dimethyl-8-(D-ribityl)lumazine. 5-Amino-6-(1-D-ribitylamino)uracil + L-3,4-Dihydroxybutan-2-one 4-phosphate <=> 6,7-Dimethyl-8-(D-ribityl)lumazine + 2 H2O + Orthophosphate (R04457, EC 2.5.1.78). Catalysed by 6,7-dimethyl-8-ribityllumazine synthase: 100798694, 100818483.
7) 6,7-Dimethyl-8-(D-ribityl)lumazine <=> Riboflavin. 2 6,7-Dimethyl-8-(D-ribityl)lumazine <=> Riboflavin + 5-Amino-6-(1-D-ribitylamino)uracil (R00066, EC 2.5.1.9). Catalysed by riboflavin synthase: 100809163.
8) Riboflavin <=> FMN. ATP + Riboflavin <=> ADP + FMN (R00549, EC 2.7.1.26). Catalysed by riboflavin kinase / FMN hydrolase: 100791323, 100801888, 100806927, 100811525.
9) FMN <=> FAD. ATP + FMN <=> Diphosphate + FAD (R00161, EC 2.7.7.2). Catalysed by FAD synthetase: 100808911.

[Leucine degradation, leucine => acetoacetate + acetyl-CoA (module M00036, complete in this genome)]
1) L-Leucine <=> 4-Methyl-2-oxopentanoate. L-Leucine + 2-Oxoglutarate <=> 4-Methyl-2-oxopentanoate + L-Glutamate (R01090, EC 2.6.1.42). Catalysed by branched-chain amino acid aminotransferase: 100775369, 100778177, 100778723, 100782644, 100783594, 100798328, 100818776, 100820279.
2) 4-Methyl-2-oxopentanoate + Enzyme N6-(lipoyl)lysine => [Dihydrolipoyllysine-residue (2-methylpropanoyl)transferase] S-(3-methylbutanoyl)dihydrolipoyllysine. 4-Methyl-2-oxopentanoate + Thiamin diphosphate <=> 3-Methyl-1-hydroxybutyl-ThPP + CO2 (R07601, EC 1.2.4.4). Catalysed by 2-oxoisovalerate dehydrogenase E1 component subunit alpha: 100779198, 100789693, 100796766; 2-oxoisovalerate dehydrogenase E1 component subunit beta: 100780597, 100802853. Then: 3-Methyl-1-hydroxybutyl-ThPP + Enzyme N6-(lipoyl)lysine <=> [Dihydrolipoyllysine-residue (2-methylpropanoyl)transferase] S-(3-methylbutanoyl)dihydrolipoyllysine + Thiamin diphosphate (R07602, EC 1.2.4.4). Catalysed by 2-oxoisovalerate dehydrogenase E1 component subunit alpha: 100779198, 100789693, 100796766; 2-oxoisovalerate dehydrogenase E1 component subunit beta: 100780597, 100802853.
3) [Dihydrolipoyllysine-residue (2-methylpropanoyl)transferase] S-(3-methylbutanoyl)dihydrolipoyllysine <=> 3-Methylbutanoyl-CoA + Enzyme N6-(dihydrolipoyl)lysine. 3-Methylbutanoyl-CoA + Enzyme N6-(dihydrolipoyl)lysine <=> CoA + [Dihydrolipoyllysine-residue (2-methylpropanoyl)transferase] S-(3-methylbutanoyl)dihydrolipoyllysine (R04097, EC 2.3.1.168). Catalysed by 2-oxoisovalerate dehydrogenase E2 component (dihydrolipoyl transacylase): 100776242, 100778785.
4) Enzyme N6-(dihydrolipoyl)lysine <=> Enzyme N6-(lipoyl)lysine. Reaction R07618 (100776304, 100782004, 100788043, 100803176, 100809578, 547523), as in step 6 of module M00009.
5) From the product of step 3: 3-Methylbutanoyl-CoA <=> 3-Methylcrotonyl-CoA. 3-Methylbutanoyl-CoA + FAD <=> 3-Methylcrotonyl-CoA + FADH2 (R04095, EC 1.3.8.4, 1.3.8.7). Catalysed by acyl-CoA dehydrogenase: 100778771, 100788184; isovaleryl-CoA dehydrogenase: 100784046, 100794259.
6) 3-Methylcrotonyl-CoA <=> 3-Methylglutaconyl-CoA. ATP + 3-Methylcrotonyl-CoA + HCO3- <=> ADP + Orthophosphate + 3-Methylglutaconyl-CoA (R04138, EC 6.4.1.4). Catalysed by 3-methylcrotonyl-CoA carboxylase alpha subunit: 100804850, MCCA (548094); 3-methylcrotonyl-CoA carboxylase beta subunit: 100777651, 100791763.
7) 3-Methylglutaconyl-CoA <=> (S)-3-Hydroxy-3-methylglutaryl-CoA. (S)-3-Hydroxy-3-methylglutaryl-CoA <=> 3-Methylglutaconyl-CoA + H2O (R02085, EC 4.2.1.18). Catalysed by methylglutaconyl-CoA hydratase: 100306241, 100526933.
8) (S)-3-Hydroxy-3-methylglutaryl-CoA <=> Acetoacetate. (S)-3-Hydroxy-3-methylglutaryl-CoA <=> Acetyl-CoA + Acetoacetate (R01360, EC 4.1.3.4). Catalysed by hydroxymethylglutaryl-CoA lyase: 100777073, 100788349, 100791169, 100801507, 100817457.

[Methionine biosynthesis, aspartate => homoserine => methionine (module M00017, complete in this genome)]
1) L-Aspartate <=> 4-Phospho-L-aspartate. ATP + L-Aspartate <=> ADP + 4-Phospho-L-aspartate (R00480, EC 2.7.2.4). Catalysed by aspartate kinase: 100792482, 100803204, 100805860, 547546; bifunctional aspartokinase / homoserine dehydrogenase 1: 100812202, AK-HSDH (548017).
2) 4-Phospho-L-aspartate <=> L-Aspartate 4-semialdehyde. L-Aspartate 4-semialdehyde + Orthophosphate + NADP+ <=> 4-Phospho-L-aspartate + NADPH + H+ (R02291, EC 1.2.1.11). Catalysed by aspartate-semialdehyde dehydrogenase: 100793061, 100814757.
3) L-Aspartate 4-semialdehyde <=> L-Homoserine. L-Homoserine + NAD+ <=> L-Aspartate 4-semialdehyde + NADH + H+ (R01773, EC 1.1.1.3). Catalysed by bifunctional aspartokinase / homoserine dehydrogenase 1: 100812202, AK-HSDH. Alternatively: L-Homoserine + NADP+ <=> L-Aspartate 4-semialdehyde + NADPH + H+ (R01775, EC 1.1.1.3). Catalysed by bifunctional aspartokinase / homoserine dehydrogenase 1: 100812202, AK-HSDH.
4) L-Homoserine <=> O-Succinyl-L-homoserine. Reaction R01777. No gene is listed for this step.
5) O-Succinyl-L-homoserine <=> L-Cystathionine. O-Succinyl-L-homoserine + L-Cysteine <=> L-Cystathionine + Succinate (R03260, EC 2.5.1.48). Catalysed by cystathionine gamma-synthase: CGS1 (100794584), CGS2 (548023).
6) From the product of step 3: L-Homoserine <=> O-Phospho-L-homoserine. ATP + L-Homoserine <=> ADP + O-Phospho-L-homoserine (R01771, EC 2.7.1.39). Catalysed by homoserine kinase: 100789754.
7) O-Phospho-L-homoserine <=> L-Cystathionine. O-Phospho-L-homoserine + L-Cysteine <=> L-Cystathionine + Orthophosphate (R13363, EC 2.5.1.160). Catalysed by plant cystathionine gamma-synthase: CGS1, CGS2.
8) L-Cystathionine <=> L-Homocysteine. L-Cystathionine + H2O <=> L-Homocysteine + Ammonia + Pyruvate (R01286, EC 4.4.1.13). Catalysed by cysteine-S-conjugate beta-lyase: 100786470, 100812354.
9) L-Homocysteine <=> L-Methionine. 5-Methyltetrahydropteroyltri-L-glutamate + L-Homocysteine <=> Tetrahydropteroyltri-L-glutamate + L-Methionine (R04405, EC 2.1.1.14). Catalysed by 5-methyltetrahydropteroyltriglutamate--homocysteine methyltransferase: 100775388, 100776541, 100779947, 100802039, 100807833, 100811317, 547643.

[C5 isoprenoid biosynthesis, non-mevalonate pathway (module M00096, complete in this genome)]
1) D-Glyceraldehyde 3-phosphate + Pyruvate <=> 1-Deoxy-D-xylulose 5-phosphate. Pyruvate + D-Glyceraldehyde 3-phosphate <=> 1-Deoxy-D-xylulose 5-phosphate + CO2 (R05636, EC 2.2.1.7). Catalysed by 1-deoxy-D-xylulose-5-phosphate synthase: DXS1 (100301901), 100776569, 100786607, 100787937, 100789279, 100793268, 100798930, 100799481, 100799983, 100814637, 100819373.
2) 1-Deoxy-D-xylulose 5-phosphate <=> 2-C-Methyl-D-erythritol 4-phosphate. 2-C-Methyl-D-erythritol 4-phosphate + NADP+ <=> 1-Deoxy-D-xylulose 5-phosphate + NADPH + H+ (R05688, EC 1.1.1.267). Catalysed by 1-deoxy-D-xylulose-5-phosphate reductoisomerase: 100784845, DXR1 (100790607), DXR2 (100805316).
